One subsystem of AGORA2 Enterococcus faecium E2620, a genome-scale metabolic model of Enterococcus faecium E2620, version 2.01: 10 reactions and 13 genes.

1. 6-phospho-beta-galactosidase, EC 3.2.1.85
   H2O + Lactose 6-phosphate <-> 6-Phospho-D-galactose + D-glucose  (cytosol)

2. 6-phospho-beta-galactosidase, EC 3.2.1.85
   H2O + Lactose 6-phosphate <-> 6-Phospho-D-galactose + beta D-glucose  (cytosol)
   Genes: OKI_RS16925
   MetaNetX MNXR59466

3. galactose-6-phosphate isomerase, EC 5.3.1.26
   6-Phospho-D-galactose <-> D-Tagatose 6-phosphate  (cytosol)
   Genes: OKI_RS16920 or OKI_RS16915
   MetaNetX MNXR55526

4. b-galactosidase, EC 3.2.1.23
   H2O + Lactose -> D-Galactose + D-glucose  (cytosol)
   Genes: OKI_RS11995 or OKI_RS11990
   MetaNetX MNXR93705

5. Galactokinase, EC 2.7.1.6
   ATP + D-Galactose -> ADP + D-galactopyranose 1-phosphate + H+  (cytosol)
   Genes: OKI_RS15075
   MetaNetX MNXR32659

6. Galactose-1-Phosphate Uridylyltransferase, EC 2.7.7.10, 2.7.7.64
   D-galactopyranose 1-phosphate + H+ + UTP <-> Diphosphate + UDP-D-galactose(2-)  (cytosol)
   Genes: OKI_RS12525
   Rhea 14212; KEGG R00502; MetaNetX MNXR100014

7. UDPglucose 4-Epimerase, EC 5.1.3.2
   UDPglucose <-> UDP-D-galactose(2-)  (cytosol)
   Genes: OKI_RS08600 or OKI_RS12530
   KEGG R00291; MetaNetX MNXR105057

8. UDPglucose-Hexose-1-Phosphate Uridylyltransferase, EC 2.7.7.12
   D-galactopyranose 1-phosphate + UDPglucose <-> D-Glucose 1-phosphate + UDP-D-galactose(2-)  (cytosol)
   KEGG R00955; MetaNetX MNXR105090

9. UTP-Glucose-1-Phosphate Uridylyltransferase, EC 2.7.7.9
   D-Glucose 1-phosphate + H+ + UTP <-> Diphosphate + UDPglucose  (cytosol)
   Genes: OKI_RS13410 or OKI_RS07605
   MetaNetX MNXR69105

10. Tagatose-bisphosphate aldolase, EC 4.1.2.40
   D-Tagatose 1,6-biphosphate <-> Dihydroxyacetone phosphate + Glyceraldehyde 3-phosphate  (cytosol)
   Genes: OKI_RS13125 or OKI_RS16905
   MetaNetX MNXR51075

Subsystem: Galactose metabolism